Vitamin A metabolism in Escherichia coli KTE150
Subsystem of AGORA2 Escherichia coli KTE150, a genome-scale metabolic model of Escherichia coli KTE150, version 2.01. It holds 4 reactions and 13 genes.

1. Retinol Dehydrogenase (All-Trans) (RDH1), EC 1.1.1.1, 1.1.1.105
   NAD+ + All-trans-Retinol <-> H+ + NADH + All-trans-Retinal  (cytosol)
   Genes: WK9_RS00985 or WP_001058802.1 or WK9_RS20850 or WK9_RS04715 or WK9_RS16130 or WP_001314371.1 or WK9_RS15010 or WK9_RS18845 or WP_001524289.1
   Rhea 21287; KEGG R02124; MetaNetX MNXR103439

2. Retinol Isomerase (11-Cis) (RETI1), EC 5.2.1.7
   All-trans-Retinol <-> 11-cis-retinol  (cytosol)
   Genes: WP_001216325.1
   MetaNetX MNXR104002

3. Long-Chain-Alcohol O-Fatty-Acyltransferase (HMR_6671), EC 2.3.1.75, 2.3.1.76, 2.3.1.135
   Palmitoyl-CoA (n-C16:0CoA) + 11-cis-retinol <-> 11-Cis-Retinyl-Palmitate + CoA  (cytosol)
   Genes: WK9_RS11110 or WP_001525294.1 or WP_000086709.1
   KEGG R08381

4. Acyl-CoA:retinol O-acyltransferase (RTNLAT)
   Acyl coenzyme A + All-trans-Retinol <-> Retinyl Ester + CoA + H+  (cytosol)
   Genes: WP_000086709.1 or WP_001525294.1 or WK9_RS11110

Genes: WK9_RS11110, WP_001525294.1, WP_000086709.1, WK9_RS00985, WP_001058802.1, WK9_RS20850, WK9_RS04715, WK9_RS16130, WP_001314371.1, WK9_RS15010, WK9_RS18845, WP_001524289.1, WP_001216325.1